One subsystem of halo_metacyc_kegg (Halo-GEM), a genome-scale metabolic model of an organism that the file does not name: 4 reactions.

- deacetylipecoside => Demethylalangiside in the system. rxn04116, no gene assigned.
- deacetylisoipecoside => Demethylisoalangiside in the system. rxn04118, no gene assigned.
- Papaveroxine <=> narcotine hemiacetal in the system. R10018, no gene assigned.
- 4'-O-Desmethylpapaveroxine <=> Narcotoline hemiacetal in the system. R11695, no gene assigned.

Subsystem: Isoquinoline alkaloid biosynthesis